Isoquinoline alkaloid biosynthesis in Salmonella paratyphi B (strain ATCC BAA-1250 / SPB7)
Subsystem of Path2Models BMID000000142156, a genome-scale metabolic model of Salmonella paratyphi B (strain ATCC BAA-1250 / SPB7). It holds 2 reactions and 3 genes.
The model assigns no subsystems; reactions are grouped by the KEGG pathway of their KEGG reaction, so a group may be only a fragment of its pathway. Arrows are two-way because the pipeline did not curate directions.

1. L-tyrosine:2-oxoglutarate aminotransferase (MNXR32524_i), EC 2.6.1.1, 2.6.1.5, 2.6.1.57, 2.6.1.9
   2-oxoglutarate + L-tyrosine zwitterion <=> 3-(4-hydroxyphenyl)pyruvate + L-glutamate  (intracellular)
   Genes: SPAB_02515 or SPAB_00960 or SPAB_05233

2. L-Tyrosine:oxygen oxidoreductase (deaminating) (MNXR14134_i), EC 1.4.3.2
   H(+) + H2O + dioxygen + L-tyrosine zwitterion <=> H(+) + NH4(+) + 3-(4-hydroxyphenyl)pyruvate + hydrogen peroxide  (intracellular)
   Genes: SPAB_00960 or SPAB_02515 or SPAB_05233